794851.3 (emmamglass/PATHGENN): Exchange and demand reactions
Organism: Helicobacter pylori Sat464
43 reactions.

Boundary reactions, extracellular, both ways: Riboflavin; Ca2+; L-Arginine; Na+; Cytosine; Mg; BIOT; K+; L-Threonine; Folate; L-Isoleucine; L-Tyrosine; Cl-; L-Cysteine; Fe2+; L-Valine; Phosphate; L-Proline; L-Tryptophan; L-Lysine; Mn2+; PAN; Nicotinamide; L-Histidine; HYXN; L-Leucine; L-Methionine; Co2+; Pyridoxol; L-Alanine; L-Asparagine; L-Aspartate; L-Glutamine; L-Glutamate; Glycine; L-Phenylalanine; L-Serine; D-Glucose.

Boundary reactions, cytosol, both ways: H2S2O3; N2; H2CO3; 2-Oxoglutarate.

Boundary reactions, cytosol, leaves the system: Biomass.